iCN718 strain model 470.3356: Sulfur metabolism
Organism: Acinetobacter baumannii strain 470.3356
6 reactions and 6 genes.

- ATP C10H12N5O13P3 + H+ + Sulfate → Adenosine 5'-phosphosulfate + Diphosphate in the cytosol. Sulfate adenylyltransferase (EC 2.7.7.4), encoded by ABAYE2790 and ABAYE2791.
- Adenosine 5'-phosphosulfate + ATP C10H12N5O13P3 → ADP C10H12N5O10P2 + H+ + 3'-Phosphoadenylyl sulfate in the cytosol. Adenylyl-sulfate kinase (EC 2.7.1.25), encoded by ABAYE2790.
- 3'-Phosphoadenylyl sulfate + Reduced thioredoxin → 2 H+ + Adenosine 3',5'-bisphosphate + Sulfite + Oxidized thioredoxin in the cytosol. Phosphoadenylyl-sulfate reductase (thioredoxin) (EC 1.8.4.8), encoded by ABAYE0709.
- H2O + Adenosine 3',5'-bisphosphate → AMP C10H12N5O7P + Phosphate in the cytosol. 3',5'-bisphosphate nucleotidase (EC 3.1.3.7, 3.1.3.97), encoded by ABAYE2037.
- 5 H+ + 3 NADPH + Sulfite → 3 H2O + Hydrogen sulfide + 3 NADP+ in the cytosol. Sulfite reductase (NADPH2) (EC 1.8.1.2), encoded by ABAYE0634 or ABAYE0682.
- 3 H2O + 3 NADP+ + Selenite → 4 H+ + 3 NADPH + Selenate in the cytosol. SULRSI, encoded by ABAYE0634.

Genes: ABAYE2790, ABAYE2791, ABAYE0709, ABAYE0634, ABAYE0682, ABAYE2037